One subsystem of SRR9205961.asm1 (Gibbons-Lab/2021_microbiome_course_data), a genome-scale metabolic model of an organism or community that the file does not name: 3 reactions and 2 genes.
The model file names no subsystems; reactions are grouped by the subsystem or pathway that their identifiers have in BiGG, VMH, KEGG or MetaCyc, so a group may be only a fragment of its pathway.

1. Acetate CoA ligase AMP-forming
   Acetate + ATP -> Acetyl adenylate + Diphosphate  (cytosol)
   Genes: k141_1_173

2. Acetyl adenylate CoA ligase AMP-forming
   Acetyl adenylate + CoA <-> Acetyl-CoA + AMP  (cytosol)
   Genes: k141_1_173

3. Aldose 1-epimerase, EC 5.1.3.3
   Alpha D-glucose <-> D-Glucose  (cytosol)
   Genes: k141_32_22

Subsystem: Carbohydrate Metabolism